One subsystem of AGORA2 Shigella flexneri CDC 796 83, a genome-scale metabolic model of Shigella flexneri CDC 796 83, version 2.01: 11 reactions and 18 genes.

reaction | equation | compartment | EC | gene rule | PMID
Formate Dehydrogenase | Formate + NAD+ → CO2 + NADH | cytosol | 1.2.1.2 | SGF_RS08100 or SGF_RS0123695 or SGF_RS08095 or SGF_RS08190 or (SGF_RS0123475 or SGF_RS0123470) or SGF_RS08685 or SGF_RS08690 or SGF_RS08695 | -
Glyoxylate synthase, reversible | CoA + H+ + L-malate ⇌ Acetyl-CoA + glyoxylate + H2O | cytosol | 2.3.3.9 | 945360.3.392_44.peg | -
glyoxalate carboligase | 2 glyoxylate + H+ → 2-Hydroxy-3-oxopropanoate + CO2 | cytosol | 4.1.1.47 | SGF_RS14885 | -
hydroxypyruvate isomerase | 3-hydroxypyruvate ⇌ 2-Hydroxy-3-oxopropanoate | cytosol | 5.3.1.22 | SGF_RS15250 or SGF_RS0122185 | -
tartronate semialdehyde reductase irreversible | 2-Hydroxy-3-oxopropanoate + H+ + NADH → D-glycerate + NAD+ | cytosol | - | SGF_RS11515 | -
tartronate semialdehyde reductase, NADP | 2-Hydroxy-3-oxopropanoate + H+ + NADPH ⇌ D-glycerate + NADP+ | cytosol | 1.1.1.60 | SGF_RS11515 | -
Phosphoglycolate Phosphatase | 2-phosphonatoglycolate(3-) + H2O → glycolate + phosphate | cytosol | 3.1.3.18 | SGF_RS16470 | -
(R,R)-tartrate carboxy-lyase (D-glycerate-forming), irreversible | H+ + L-tartrate → CO2 + D-glycerate | cytosol | - | SGF_RS04320 and SGF_RS04320 | -
L(+)-tartrate dehydratase | L-tartrate → H2O + Oxaloacetate | cytosol | 4.2.1.32 | SGF_RS00360 or SGF_RS00355 | -
tartrate dehydrogenase | NAD+ + L-tartrate ⇌ H+ + NADH + Oxaloglycolate | cytosol | 1.1.1.93 | SGF_RS04320 and SGF_RS04320 | -
meso-Tartaric acid:NAD+ oxidoreductase | NAD+ + meso-Tartrate ⇌ H+ + NADH + Oxaloglycolate | cytosol | 1.1.1.93 | SGF_RS04320 and SGF_RS04320 | -

Genes: SGF_RS08100, SGF_RS0123695, SGF_RS08095, SGF_RS08190, SGF_RS0123475, SGF_RS0123470, SGF_RS08685, SGF_RS08690, SGF_RS08695, SGF_RS14885, 945360.3.392_44.peg, SGF_RS15250, SGF_RS0122185, SGF_RS16470, SGF_RS04320, SGF_RS00360, SGF_RS00355, SGF_RS11515

Subsystem: Glyoxylate and dicarboxylate metabolism